A KEGG organism pathway
Organism: Streptomyces lunaelactis (Prokaryotes > Bacteria > Actinomycetota > Streptomyces) (part 1 of 2)
The steps and any description are KEGG's general ones. This genome's genes are matched to them by orthology.

Reaction sequence 1
Step 1: beta-D-Glucose 6-phosphate <=> D-Glucono-1,5-lactone 6-phosphate. beta-D-Glucose 6-phosphate + NADP+ <=> D-Glucono-1,5-lactone 6-phosphate + NADPH + H+ (R02736, EC 1.1.1.363, 1.1.1.49). Catalysed by glucose-6-phosphate 1-dehydrogenase: SLUN_09295. Alternatively: beta-D-Glucose 6-phosphate + NAD+ <=> D-Glucono-1,5-lactone 6-phosphate + NADH + H+ (R10907, EC 1.1.1.363). Catalysed by glucose-6-phosphate 1-dehydrogenase: SLUN_09295.
Step 2: D-Glucono-1,5-lactone 6-phosphate <=> 6-Phospho-D-gluconate. D-Glucono-1,5-lactone 6-phosphate + H2O <=> 6-Phospho-D-gluconate (R02035, EC 3.1.1.31). Catalysed by 6-phosphogluconolactonase: pgl (SLUN_09305).
Step 3: 6-Phospho-D-gluconate <=> D-Ribulose 5-phosphate. 6-Phospho-D-gluconate + NADP+ <=> D-Ribulose 5-phosphate + CO2 + NADPH + H+ (R01528, EC 1.1.1.44). Catalysed by 6-phosphogluconate dehydrogenase: gnd (SLUN_20025), SLUN_34670. Alternatively: 6-Phospho-D-gluconate + NAD+ <=> D-Ribulose 5-phosphate + CO2 + NADH + H+ (R10221, EC 1.1.1.343). Catalysed by 6-phosphogluconate dehydrogenase: gnd, SLUN_34670.
Step 4: D-Ribulose 5-phosphate <=> D-Xylulose 5-phosphate (R01529, EC 5.1.3.1). Catalysed by ribulose-phosphate 3-epimerase: rpe (SLUN_06620).
Step 5: From the product of step 3: D-Ribulose 5-phosphate <=> D-Ribose 5-phosphate. D-Ribose 5-phosphate <=> D-Ribulose 5-phosphate (R01056, EC 5.3.1.6). Catalysed by ribose 5-phosphate isomerase B: SLUN_13385.
Step 6: D-Ribose 5-phosphate + D-Xylulose 5-phosphate <=> Sedoheptulose 7-phosphate + D-Glyceraldehyde 3-phosphate. Sedoheptulose 7-phosphate + D-Glyceraldehyde 3-phosphate <=> D-Ribose 5-phosphate + D-Xylulose 5-phosphate (R01641, EC 2.2.1.1). Catalysed by transketolase: SLUN_09285.
Step 7: Sedoheptulose 7-phosphate + D-Glyceraldehyde 3-phosphate <=> D-Erythrose 4-phosphate + D-Fructose 6-phosphate (R08575, EC 2.2.1.2). Catalysed by transaldolase: tal (SLUN_09290).
Step 8: D-Erythrose 4-phosphate + D-Xylulose 5-phosphate <=> D-Fructose 6-phosphate + D-Glyceraldehyde 3-phosphate. D-Fructose 6-phosphate + D-Glyceraldehyde 3-phosphate <=> D-Erythrose 4-phosphate + D-Xylulose 5-phosphate (R01067, EC 2.2.1.1). Catalysed by transketolase: SLUN_09285.
Step 9: D-Fructose 6-phosphate <=> alpha-D-Glucose 6-phosphate. alpha-D-Glucose 6-phosphate <=> D-Fructose 6-phosphate (R13199, EC 5.3.1.9). Catalysed by glucose-6-phosphate isomerase: SLUN_09320.
Step 10: alpha-D-Glucose 6-phosphate <=> beta-D-Glucose 6-phosphate (R02739, EC 5.3.1.9). Catalysed by glucose-6-phosphate isomerase: SLUN_09320.

Reaction sequence 2
Step 1: L-Aspartate <=> 4-Phospho-L-aspartate. ATP + L-Aspartate <=> ADP + 4-Phospho-L-aspartate (R00480, EC 2.7.2.4). Catalysed by aspartate kinase: SLUN_21665.
Step 2: 4-Phospho-L-aspartate <=> L-Aspartate 4-semialdehyde. L-Aspartate 4-semialdehyde + Orthophosphate + NADP+ <=> 4-Phospho-L-aspartate + NADPH + H+ (R02291, EC 1.2.1.11). Catalysed by aspartate-semialdehyde dehydrogenase: SLUN_13450, SLUN_21670.
Step 3: L-Aspartate 4-semialdehyde <=> L-2,4-Diaminobutanoate. L-Glutamate + L-Aspartate 4-semialdehyde <=> 2-Oxoglutarate + L-2,4-Diaminobutanoate (R06977, EC 2.6.1.76). Catalysed by diaminobutyrate-2-oxoglutarate transaminase: ectB (SLUN_09010).
Step 4: L-2,4-Diaminobutanoate <=> N(gamma)-Acetyldiaminobutyrate. L-2,4-Diaminobutanoate + Acetyl-CoA <=> N(gamma)-Acetyldiaminobutyrate + CoA (R06978, EC 2.3.1.178). Catalysed by L-2,4-diaminobutyric acid acetyltransferase: ectA (SLUN_09005).
Step 5: N(gamma)-Acetyldiaminobutyrate <=> Ectoine. N(gamma)-Acetyldiaminobutyrate <=> H2O + Ectoine (R06979, EC 4.2.1.108). Catalysed by L-ectoine synthase: ectC (SLUN_09015).

Reaction sequence 3
Step 1: Sulfate <=> Adenylyl sulfate. ATP + Sulfate <=> Diphosphate + Adenylyl sulfate (R00529, EC 2.7.7.4). Catalysed by sulfate adenylyltransferase subunit 1: SLUN_31135; sulfate adenylyltransferase subunit 2: SLUN_31140.
Step 2: Adenylyl sulfate <=> 3'-Phosphoadenylyl sulfate. ATP + Adenylyl sulfate <=> ADP + 3'-Phosphoadenylyl sulfate (R00509, EC 2.7.1.25). Catalysed by adenylylsulfate kinase: cysC (SLUN_31145).
Step 3: 3'-Phosphoadenylyl sulfate <=> Sulfite. Thioredoxin + 3'-Phosphoadenylyl sulfate <=> Thioredoxin disulfide + Sulfite + Adenosine 3',5'-bisphosphate (R02021, EC 1.8.4.8). Catalysed by phosphoadenosine phosphosulfate reductase: SLUN_31150.
Step 4: Sulfite <=> Hydrogen sulfide. Hydrogen sulfide + 6 Oxidized ferredoxin + 3 H2O <=> Sulfite + 6 Reduced ferredoxin + 6 H+ (R00859, EC 1.8.7.1). Catalysed by sulfite reductase (ferredoxin): SLUN_31160.

Reaction sequence 4
Step 1: Nitrate <=> Nitrite. Nitrite + Acceptor + H2O <=> Nitrate + Reduced acceptor (R00798, EC 1.7.99.-). Catalysed by assimilatory nitrate reductase electron transfer subunit: SLUN_12610; nitrate reductase / nitrite oxidoreductase, alpha subunit: SLUN_03435; nitrate reductase / nitrite oxidoreductase, beta subunit: narH (SLUN_03440); assimilatory nitrate reductase catalytic subunit: SLUN_12580; nitrate reductase gamma subunit: narI (SLUN_03450). Alternatively: Nitrate + Hydroquinone <=> Nitrite + Quinone + H2O (R09497, EC 1.7.5.1). Catalysed by nitrate reductase / nitrite oxidoreductase, alpha subunit: SLUN_03435; nitrate reductase / nitrite oxidoreductase, beta subunit: narH; nitrate reductase gamma subunit: narI.
Step 2: Nitrite <=> Ammonia. Ammonia + 3 NAD+ + 2 H2O <=> Nitrite + 3 NADH + 3 H+ (R00787, EC 1.7.1.15). Catalysed by nitrite reductase (NADH) large subunit: SLUN_12615; nitrite reductase (NADH) small subunit: nirD (SLUN_12620).

Reaction sequence 5
Step 1: Acetyl-CoA <=> Acetyl phosphate. Acetyl-CoA + Orthophosphate <=> CoA + Acetyl phosphate (R00230, EC 2.3.1.8). Catalysed by phosphate acetyltransferase: SLUN_27370.
Step 2: Acetyl phosphate <=> Acetate. ATP + Acetate <=> ADP + Acetyl phosphate (R00315, EC 2.7.2.1). Catalysed by acetate kinase: SLUN_27365.

Reaction sequence 6
Step 1: Phosphoenolpyruvate + CO2 <=> Oxaloacetate. Orthophosphate + Oxaloacetate <=> H2O + Phosphoenolpyruvate + CO2 (R00345, EC 4.1.1.31). Catalysed by phosphoenolpyruvate carboxylase: SLUN_16140.
Step 2: Oxaloacetate <=> (S)-Malate. (S)-Malate + NAD+ <=> Oxaloacetate + NADH + H+ (R00342, EC 1.1.1.37). Catalysed by malate dehydrogenase: SLUN_24500.

Reaction sequence 7 (genes listed for only part of it)
Step 1: Acetyl-CoA <=> Pyruvate. 2 Reduced ferredoxin + Acetyl-CoA + CO2 + 2 H+ <=> 2 Oxidized ferredoxin + Pyruvate + CoA (R01196, EC 1.2.7.11). Catalysed by 2-oxoglutarate/2-oxoacid ferredoxin oxidoreductase subunit alpha: SLUN_23560; 2-oxoglutarate/2-oxoacid ferredoxin oxidoreductase subunit beta: SLUN_23555.
Step 2: Pyruvate <=> Phosphoenolpyruvate. ATP + Pyruvate + Orthophosphate <=> AMP + Phosphoenolpyruvate + Diphosphate (R00206, EC 2.7.9.1). Catalysed by pyruvate, orthophosphate dikinase: SLUN_03300, SLUN_12645, SLUN_35295.
Step 3: Phosphoenolpyruvate <=> Oxaloacetate. Reaction R00345 (SLUN_16140), as in step 1 of reaction sequence 6.
Alternative to steps 2-3: Pyruvate <=> Oxaloacetate. ATP + Pyruvate + HCO3- <=> ADP + Orthophosphate + Oxaloacetate (R00344, EC 6.4.1.1). Catalysed by pyruvate carboxylase: SLUN_02880.
Step 4: Oxaloacetate <=> (S)-Malate. Reaction R00342 (SLUN_24500), as in step 2 of reaction sequence 6.
Step 5: (S)-Malate <=> Fumarate. (S)-Malate <=> Fumarate + H2O (R01082, EC 4.2.1.2). Catalysed by fumarate hydratase, class I: SLUN_25695; fumarate hydratase, class II: aspA (SLUN_25685).
Step 6: Fumarate <=> Succinate. Quinone + Succinate <=> Hydroquinone + Fumarate (R02164, EC 1.3.5.1). Catalysed by succinate dehydrogenase flavoprotein subunit: SLUN_24670, SLUN_25900; succinate dehydrogenase iron-sulfur subunit: SLUN_24665, SLUN_25895; succinate dehydrogenase cytochrome b subunit: sdhC (SLUN_24680); succinate dehydrogenase membrane anchor subunit: SLUN_24675.
Step 7: Succinate <=> Succinyl-CoA. ATP + Succinate + CoA <=> ADP + Orthophosphate + Succinyl-CoA (R00405, EC 6.2.1.5). Catalysed by succinyl-CoA synthetase alpha subunit: SLUN_24445, SLUN_33005; succinyl-CoA synthetase beta subunit: SLUN_24440, SLUN_33000.
Step 8: Succinyl-CoA <=> 2-Oxoglutarate. 2 Reduced ferredoxin + Succinyl-CoA + CO2 + 2 H+ <=> 2 Oxidized ferredoxin + 2-Oxoglutarate + CoA (R01197, EC 1.2.7.11, 1.2.7.3). Catalysed by 2-oxoglutarate/2-oxoacid ferredoxin oxidoreductase subunit alpha: SLUN_23560; 2-oxoglutarate/2-oxoacid ferredoxin oxidoreductase subunit beta: SLUN_23555.
Step 9: 2-Oxoglutarate <=> Isocitrate. Isocitrate + NADP+ <=> 2-Oxoglutarate + CO2 + NADPH + H+ (R00267, EC 1.1.1.42). Catalysed by isocitrate dehydrogenase: SLUN_05285, SLUN_24490.
Step 10: Isocitrate <=> cis-Aconitate. Isocitrate <=> cis-Aconitate + H2O (R01900, EC 4.2.1.3). Catalysed by aconitate hydratase A / 2-methylisocitrate dehydratase: acnA (SLUN_30585).
Step 11: cis-Aconitate <=> Citrate. Citrate <=> cis-Aconitate + H2O (R01325, EC 4.2.1.3). Catalysed by aconitate hydratase A / 2-methylisocitrate dehydratase: acnA.
Step 12: Citrate <=> (3S)-Citryl-CoA. Reaction R01322. No gene is listed for this step.
Step 13: (3S)-Citryl-CoA <=> Oxaloacetate + Acetyl-CoA. Reaction R00354. No gene is listed for this step.

Reaction sequence 8 (genes listed for only part of it)
Step 1: CO2 + D-Ribulose 1,5-bisphosphate <=> 3-Phospho-D-glycerate. Reaction R00024. No gene is listed for this step.
Step 2: 3-Phospho-D-glycerate <=> 3-Phospho-D-glyceroyl phosphate. ATP + 3-Phospho-D-glycerate <=> ADP + 3-Phospho-D-glyceroyl phosphate (R01512, EC 2.7.2.3). Catalysed by phosphoglycerate kinase: pgk (SLUN_09345).
Step 3: 3-Phospho-D-glyceroyl phosphate <=> D-Glyceraldehyde 3-phosphate. D-Glyceraldehyde 3-phosphate + Orthophosphate + NAD+ <=> 3-Phospho-D-glyceroyl phosphate + NADH + H+ (R01061, EC 1.2.1.12). Catalysed by glyceraldehyde 3-phosphate dehydrogenase (phosphorylating): gap (SLUN_03250), gap (SLUN_03340), gap (SLUN_09350), gap (SLUN_35535), SLUN_36890.
Step 4: D-Glyceraldehyde 3-phosphate <=> Glycerone phosphate (R01015, EC 5.3.1.1). Catalysed by triosephosphate isomerase (TIM): SLUN_09340.
Step 5: D-Glyceraldehyde 3-phosphate + Glycerone phosphate <=> D-Fructose 1,6-bisphosphate. D-Fructose 1,6-bisphosphate <=> Glycerone phosphate + D-Glyceraldehyde 3-phosphate (R01068, EC 4.1.2.13). Catalysed by fructose-bisphosphate aldolase, class II: SLUN_17975, SLUN_21475.
Step 6: D-Fructose 1,6-bisphosphate <=> D-Fructose 6-phosphate. D-Fructose 1,6-bisphosphate + H2O <=> D-Fructose 6-phosphate + Orthophosphate (R00762, EC 3.1.3.11). Catalysed by fructose-1,6-bisphosphatase II: glpX (SLUN_25710).
Step 7: D-Fructose 6-phosphate + D-Glyceraldehyde 3-phosphate <=> D-Erythrose 4-phosphate + D-Xylulose 5-phosphate. Reaction R01067 (SLUN_09285), as in step 8 of reaction sequence 1.
Step 8: D-Erythrose 4-phosphate + Glycerone phosphate <=> Sedoheptulose 1,7-bisphosphate. Sedoheptulose 1,7-bisphosphate <=> Glycerone phosphate + D-Erythrose 4-phosphate (R01829, EC 4.1.2.13). Catalysed by fructose-bisphosphate aldolase, class II: SLUN_17975, SLUN_21475.
Step 9: From the product of step 7: D-Erythrose 4-phosphate + D-Fructose 6-phosphate <=> Sedoheptulose 7-phosphate + D-Glyceraldehyde 3-phosphate. Reaction R08575 (tal), as in step 7 of reaction sequence 1.
Step 10: From the product of step 8: Sedoheptulose 1,7-bisphosphate <=> Sedoheptulose 7-phosphate. Reaction R01845. No gene is listed for this step.
Step 11: Sedoheptulose 7-phosphate + D-Glyceraldehyde 3-phosphate <=> D-Ribose 5-phosphate + D-Xylulose 5-phosphate. Reaction R01641 (SLUN_09285), as in step 6 of reaction sequence 1.
Step 12: D-Ribose 5-phosphate <=> D-Ribulose 5-phosphate. Reaction R01056 (SLUN_13385), as in step 5 of reaction sequence 1.
Step 13: From the product of step 11: D-Xylulose 5-phosphate <=> D-Ribulose 5-phosphate. Reaction R01529 (rpe), as in step 4 of reaction sequence 1.
Step 14: D-Ribulose 5-phosphate <=> D-Ribulose 1,5-bisphosphate. Reaction R01523. No gene is listed for this step.

Reaction sequence 9 (genes listed for only part of it)
Step 1: L-Lysine <=> 5-Aminopentanamide. L-Lysine + Oxygen <=> 5-Aminopentanamide + CO2 + H2O (R00449, EC 1.13.12.2). Catalysed by lysine 2-monooxygenase: SLUN_06565.
Step 2: 5-Aminopentanamide <=> 5-Aminopentanoate. 5-Aminopentanamide + H2O <=> 5-Aminopentanoate + Ammonia (R02273, EC 3.5.1.30). Catalysed by 5-aminopentanamidase: SLUN_06570.
Step 3: 5-Aminopentanoate <=> 5-Oxopentanoate. 5-Aminopentanoate + 2-Oxoglutarate <=> 5-Oxopentanoate + L-Glutamate (R02274, EC 2.6.1.48). Catalysed by 4-aminobutyrate aminotransferase / (S)-3-amino-2-methylpropionate transaminase / 5-aminovalerate transaminase: gabT (SLUN_28770).
Step 4: 5-Oxopentanoate <=> Glutarate. 5-Oxopentanoate + NAD+ + H2O <=> Glutarate + NADH + H+ (R02401, EC 1.2.1.20). Catalysed by succinate-semialdehyde dehydrogenase / glutarate-semialdehyde dehydrogenase: gabD2 (SLUN_24290), SLUN_30140.
Step 5: Glutarate + 2-Oxoglutarate <=> (S)-2-Hydroxyglutarate + Succinate. Reaction R12216. No gene is listed for this step.
Step 6: (S)-2-Hydroxyglutarate <=> 2-Oxoglutarate. (S)-2-Hydroxyglutarate + Quinone <=> 2-Oxoglutarate + Hydroquinone (R12217, EC 1.1.5.13). Catalysed by (S)-2-hydroxyglutarate dehydrogenase: SLUN_18685.
Step 7: From the product of step 4: Glutarate <=> Glutaryl-CoA. Reaction R13035. No gene is listed for this step.
Step 8: Glutaryl-CoA <=> Crotonoyl-CoA. Glutaryl-CoA + Electron-transferring flavoprotein <=> Crotonoyl-CoA + Reduced electron-transferring flavoprotein + CO2 (R02488, EC 1.3.8.6). Catalysed by glutaryl-CoA dehydrogenase: SLUN_08305.
Step 9: Crotonoyl-CoA <=> (S)-3-Hydroxybutanoyl-CoA. (S)-3-Hydroxybutanoyl-CoA <=> Crotonoyl-CoA + H2O (R03026, EC 4.2.1.17). Catalysed by enoyl-CoA hydratase: SLUN_27680; 3-hydroxyacyl-CoA dehydrogenase / enoyl-CoA hydratase / 3-hydroxybutyryl-CoA epimerase: SLUN_33975.
Step 10: (S)-3-Hydroxybutanoyl-CoA <=> Acetoacetyl-CoA. (S)-3-Hydroxybutanoyl-CoA + NAD+ <=> Acetoacetyl-CoA + NADH + H+ (R01975, EC 1.1.1.35). Catalysed by 3-hydroxyacyl-CoA dehydrogenase / enoyl-CoA hydratase / 3-hydroxybutyryl-CoA epimerase: SLUN_33975.
Step 11: Acetoacetyl-CoA <=> Acetyl-CoA. 2 Acetyl-CoA <=> CoA + Acetoacetyl-CoA (R00238, EC 2.3.1.16, 2.3.1.9). Catalysed by acetyl-CoA C-acetyltransferase: SLUN_03025, SLUN_15890, SLUN_27255, SLUN_33970; acetyl-CoA acyltransferase: SLUN_09855, SLUN_11415, SLUN_11570, SLUN_25810, SLUN_30655.

Reaction sequence 10 (genes listed for only part of it)
Step 1: Phenylacetic acid <=> Phenylacetyl-CoA. ATP + Phenylacetic acid + CoA <=> AMP + Diphosphate + Phenylacetyl-CoA (R02539, EC 6.2.1.30). Catalysed by phenylacetate-CoA ligase: paaF (SLUN_03060).
Step 2: Phenylacetyl-CoA <=> 2-(1,2-Epoxy-1,2-dihydrophenyl)acetyl-CoA. Phenylacetyl-CoA + Oxygen + NADPH + H+ <=> 2-(1,2-Epoxy-1,2-dihydrophenyl)acetyl-CoA + H2O + NADP+ (R09838, EC 1.14.13.149). Catalysed by ring-1,2-phenylacetyl-CoA epoxidase subunit PaaA: SLUN_20240; ring-1,2-phenylacetyl-CoA epoxidase subunit PaaB: SLUN_20235; ring-1,2-phenylacetyl-CoA epoxidase subunit PaaC: paaI (SLUN_20230); ring-1,2-phenylacetyl-CoA epoxidase subunit PaaD: paaJ (SLUN_20225); ring-1,2-phenylacetyl-CoA epoxidase subunit PaaE: SLUN_20220.
Step 3: 2-(1,2-Epoxy-1,2-dihydrophenyl)acetyl-CoA <=> 2-Oxepin-2(3H)-ylideneacetyl-CoA (R09837, EC 5.3.3.18). Catalysed by 2-(1,2-epoxy-1,2-dihydrophenyl)acetyl-CoA isomerase: SLUN_17215, SLUN_26075.
Step 4: 2-Oxepin-2(3H)-ylideneacetyl-CoA <=> 3-Oxo-5,6-dehydrosuberyl-CoA semialdehyde. Reaction R09836. No gene is listed for this step.
Step 5: 3-Oxo-5,6-dehydrosuberyl-CoA semialdehyde <=> 3-Oxo-5,6-dehydrosuberyl-CoA. Reaction R09820. No gene is listed for this step.
Step 6: 3-Oxo-5,6-dehydrosuberyl-CoA <=> 5-Carboxy-2-pentenoyl-CoA. 3-Oxo-5,6-dehydrosuberyl-CoA + CoA <=> 5-Carboxy-2-pentenoyl-CoA + Acetyl-CoA (R09839, EC 2.3.1.223). Catalysed by 2-(1,2-epoxy-1,2-dihydrophenyl)acetyl-CoA isomerase: SLUN_17215, SLUN_26075.
Step 7: 5-Carboxy-2-pentenoyl-CoA <=> (3S)-3-Hydroxyadipyl-CoA. 5-Carboxy-2-pentenoyl-CoA + H2O <=> (3S)-3-Hydroxyadipyl-CoA (R06942, EC 4.2.1.17). Catalysed by enoyl-CoA hydratase: SLUN_27680; 3-hydroxyacyl-CoA dehydrogenase / enoyl-CoA hydratase / 3-hydroxybutyryl-CoA epimerase: SLUN_33975.
Step 8: (3S)-3-Hydroxyadipyl-CoA <=> 3-Oxoadipyl-CoA. (3S)-3-Hydroxyadipyl-CoA + NAD+ <=> 3-Oxoadipyl-CoA + NADH + H+ (R06941, EC 1.1.1.157, 1.1.1.35). Catalysed by 3-hydroxybutyryl-CoA dehydrogenase: SLUN_07315, SLUN_20265, SLUN_27175, SLUN_32585, SLUN_37220; 3-hydroxyacyl-CoA dehydrogenase / enoyl-CoA hydratase / 3-hydroxybutyryl-CoA epimerase: SLUN_33975.
Step 9: 3-Oxoadipyl-CoA <=> Succinyl-CoA. Succinyl-CoA + Acetyl-CoA <=> CoA + 3-Oxoadipyl-CoA (R00829, EC 2.3.1.16). Catalysed by acetyl-CoA acyltransferase: SLUN_09855, SLUN_11415, SLUN_11570, SLUN_25810, SLUN_30655.

Reaction sequence 11
Step 1: 5-Amino-6-(1-D-ribitylamino)uracil <=> 5-Amino-5-(4-hydroxybenzyl)-6-(D-ribitylimino)-5,6-dihydrouracil. 5-Amino-6-(1-D-ribitylamino)uracil + L-Tyrosine + S-Adenosyl-L-methionine <=> 5-Amino-5-(4-hydroxybenzyl)-6-(D-ribitylimino)-5,6-dihydrouracil + Iminoglycine + L-Methionine + 5'-Deoxyadenosine (R12161, EC 2.5.1.147). Catalysed by FO synthase: fbiC (SLUN_16960).
Step 2: 5-Amino-5-(4-hydroxybenzyl)-6-(D-ribitylimino)-5,6-dihydrouracil <=> 7,8-Didemethyl-8-hydroxy-5-deazariboflavin. 5-Amino-5-(4-hydroxybenzyl)-6-(D-ribitylimino)-5,6-dihydrouracil + S-Adenosyl-L-methionine <=> 7,8-Didemethyl-8-hydroxy-5-deazariboflavin + Ammonia + L-Methionine + 5'-Deoxyadenosine (R12162, EC 4.3.1.32). Catalysed by FO synthase: fbiC.
Step 3: New starting compound: (2S)-2-Phospholactate <=> (2S)-Lactyl-2-diphospho-5'-guanosine. (2S)-2-Phospholactate + GTP <=> (2S)-Lactyl-2-diphospho-5'-guanosine + Diphosphate (R09397, EC 2.7.7.68). Catalysed by 2-phospho-L-lactate/phosphoenolpyruvate guanylyltransferase: cofC (SLUN_28205).
Step 4: (2S)-Lactyl-2-diphospho-5'-guanosine + 7,8-Didemethyl-8-hydroxy-5-deazariboflavin <=> Coenzyme F420-0. 7,8-Didemethyl-8-hydroxy-5-deazariboflavin + (2S)-Lactyl-2-diphospho-5'-guanosine <=> Coenzyme F420-0 + GMP (R09398, EC 2.7.8.28). Catalysed by LPPG:FO 2-phospho-L-lactate transferase: SLUN_15500.
Step 5: Coenzyme F420-0 <=> Coenzyme F420-1. Coenzyme F420-0 + GTP + L-Glutamate <=> Coenzyme F420-1 + GDP + Orthophosphate (R09399, EC 6.3.2.31). Catalysed by dehydro coenzyme F420 reductase / coenzyme F420-0:L-glutamate ligase / coenzyme F420-1:gamma-L-glutamate ligase: SLUN_15505.
Step 6: Coenzyme F420-1 <=> Coenzyme F420. Coenzyme F420-1 + GTP + L-Glutamate <=> Coenzyme F420 + GDP + Orthophosphate (R09400, EC 6.3.2.34). Catalysed by dehydro coenzyme F420 reductase / coenzyme F420-0:L-glutamate ligase / coenzyme F420-1:gamma-L-glutamate ligase: SLUN_15505.

Further reactions
Acetyl-CoA <=> Malonyl-CoA. ATP + Acetyl-CoA + HCO3- <=> ADP + Orthophosphate + Malonyl-CoA (R00742, EC 6.4.1.2). Catalysed by acetyl-CoA carboxylase, biotin carboxylase subunit: accC (SLUN_33585); acetyl-CoA carboxylase biotin carboxyl carrier protein: SLUN_33580; acetyl-CoA/propionyl-CoA/long-chain acyl-CoA carboxylase, biotin carboxylase, biotin carboxyl carrier protein: SLUN_24970.
3-Hydroxypropionyl-CoA <=> Propenoyl-CoA. 3-Hydroxypropionyl-CoA <=> Propenoyl-CoA + H2O (R03045, EC 4.2.1.17). Catalysed by enoyl-CoA hydratase: SLUN_27680; 3-hydroxyacyl-CoA dehydrogenase / enoyl-CoA hydratase / 3-hydroxybutyryl-CoA epimerase: SLUN_33975.
Propanoyl-CoA <=> (S)-Methylmalonyl-CoA. ATP + Propanoyl-CoA + HCO3- <=> ADP + Orthophosphate + (S)-Methylmalonyl-CoA (R01859, EC 6.4.1.3). Catalysed by acetyl-CoA/propionyl-CoA/long-chain acyl-CoA carboxylase, biotin carboxylase, biotin carboxyl carrier protein: SLUN_24970; propionyl-CoA/long-chain acyl-CoA carboxylase carboxyl transferase subunit: SLUN_24995; acyl-CoA carboxylase epsilon subunit: SLUN_24990.
(S)-Methylmalonyl-CoA <=> (R)-Methylmalonyl-CoA. (R)-Methylmalonyl-CoA <=> (S)-Methylmalonyl-CoA (R02765, EC 5.1.99.1). Catalysed by methylmalonyl-CoA/ethylmalonyl-CoA epimerase: mce (SLUN_27250).
(R)-Methylmalonyl-CoA <=> Succinyl-CoA (R00833, EC 5.4.99.2). Catalysed by methylmalonyl-CoA mutase: SLUN_03920, SLUN_03925; methylmalonyl-CoA mutase, N-terminal domain: SLUN_24730.
2-Hydroxymuconate semialdehyde <=> 2-Hydroxymuconate. 2-Hydroxymuconate semialdehyde + NAD+ + H2O <=> 2-Hydroxymuconate + NADH + H+ (R02762, EC 1.2.1.85). Catalysed by aminomuconate-semialdehyde/2-hydroxymuconate-6-semialdehyde dehydrogenase: SLUN_38545.
Acetaldehyde <=> Acetyl-CoA. Acetaldehyde + CoA + NAD+ <=> Acetyl-CoA + NADH + H+ (R00228, EC 1.2.1.10). Catalysed by acetaldehyde dehydrogenase / alcohol dehydrogenase: SLUN_35545.
2-Hydroxy-5-methyl-cis,cis-muconic semialdehyde <=> 2-Hydroxy-5-methyl-cis,cis-muconate. 2-Hydroxy-5-methyl-cis,cis-muconic semialdehyde + NAD+ + H2O <=> 2-Hydroxy-5-methyl-cis,cis-muconate + NADH + H+ (R05353, EC 1.2.1.85). Catalysed by aminomuconate-semialdehyde/2-hydroxymuconate-6-semialdehyde dehydrogenase: SLUN_38545.
(2S)-Ethylmalonyl-CoA <=> (2R)-Ethylmalonyl-CoA (R09979, EC 5.1.99.1). Catalysed by methylmalonyl-CoA/ethylmalonyl-CoA epimerase: mce.
(2R)-Ethylmalonyl-CoA <=> (2S)-Methylsuccinyl-CoA (R09292, EC 5.4.99.63). Catalysed by ethylmalonyl-CoA mutase: SLUN_32570.
Oxaloacetate + Acetyl-CoA <=> Citrate. Citrate + CoA <=> Acetyl-CoA + H2O + Oxaloacetate (R00351, EC 2.3.3.1). Catalysed by citrate synthase: SLUN_14030, SLUN_17430.
Isocitrate <=> Oxalosuccinate. Isocitrate + NADP+ <=> Oxalosuccinate + NADPH + H+ (R01899, EC 1.1.1.42). Catalysed by isocitrate dehydrogenase: SLUN_05285, SLUN_24490.
Oxalosuccinate <=> 2-Oxoglutarate. Oxalosuccinate <=> 2-Oxoglutarate + CO2 (R00268, EC 1.1.1.42). Catalysed by isocitrate dehydrogenase: SLUN_05285, SLUN_24490.
2-Oxoglutarate <=> L-Glutamate. L-Glutamate + NADP+ + H2O <=> 2-Oxoglutarate + Ammonia + NADPH + H+ (R00248, EC 1.4.1.13, 1.4.1.3). Catalysed by glutamate dehydrogenase (NAD(P)+): SLUN_34280; glutamate synthase (NADPH) large chain: SLUN_09905; glutamate synthase (NADPH) small chain: gltD (SLUN_09900), gltD (SLUN_36665).
L-Lysine <=> D-Lysine (R00460, EC 5.1.1.10). Catalysed by amino-acid racemase: SLUN_15755.
Glycine <=> L-Serine. 5,10-Methylenetetrahydrofolate + Glycine + H2O <=> Tetrahydrofolate + L-Serine (R00945, EC 2.1.2.1). Catalysed by glycine hydroxymethyltransferase: glyA (SLUN_24555), SLUN_27090, SLUN_27715, SLUN_37385.
D-Glycerate <=> 2-Phospho-D-glycerate. D-Glycerate + ATP <=> 2-Phospho-D-glycerate + ADP (R08572, EC 2.7.1.165). Catalysed by glycerate 2-kinase: SLUN_32510.
2-Phospho-D-glycerate <=> Phosphoenolpyruvate. 2-Phospho-D-glycerate <=> Phosphoenolpyruvate + H2O (R00658, EC 4.2.1.11). Catalysed by enolase 1/2/3: SLUN_15955.
trans-Cinnamate <=> cis-3-(3-Carboxyethenyl)-3,5-cyclohexadiene-1,2-diol. trans-Cinnamate + Oxygen + NADH + H+ <=> cis-3-(3-Carboxyethenyl)-3,5-cyclohexadiene-1,2-diol + NAD+ (R06783, EC 1.14.12.19). Catalysed by 3-phenylpropionate/trans-cinnamate dioxygenase ferredoxin reductase component: SLUN_10330, SLUN_12550; 3-phenylpropionate/trans-cinnamate dioxygenase ferredoxin component: SLUN_09225, SLUN_37320.
Acetate <=> Acetyl-CoA. ATP + Acetate + CoA <=> AMP + Diphosphate + Acetyl-CoA (R00235, EC 6.2.1.1). Catalysed by acetyl-CoA synthetase: acs (SLUN_21125), acs (SLUN_21955), SLUN_31710.
10-Formyltetrahydrofolate <=> 5,10-Methenyltetrahydrofolate. 5,10-Methenyltetrahydrofolate + H2O <=> 10-Formyltetrahydrofolate + H+ (R01655, EC 3.5.4.9). Catalysed by methylenetetrahydrofolate dehydrogenase (NADP+) / methenyltetrahydrofolate cyclohydrolase: SLUN_24480, SLUN_37380.
5,10-Methenyltetrahydrofolate <=> 5,10-Methylenetetrahydrofolate. 5,10-Methylenetetrahydrofolate + NADP+ <=> 5,10-Methenyltetrahydrofolate + NADPH (R01220, EC 1.5.1.5). Catalysed by methylenetetrahydrofolate dehydrogenase (NADP+) / methenyltetrahydrofolate cyclohydrolase: SLUN_24480, SLUN_37380.
5,10-Methylenetetrahydrofolate <=> 5-Methyltetrahydrofolate. 5-Methyltetrahydrofolate + NAD+ <=> 5,10-Methylenetetrahydrofolate + NADH + H+ (R07168, EC 1.5.1.54). Catalysed by methylenetetrahydrofolate reductase (NADH): metF (SLUN_10315), metF (SLUN_33735), SLUN_37345.
Maleic acid <=> Fumarate (R01087, EC 5.2.1.1). Catalysed by maleate isomerase: SLUN_14460.
(2R)-3-Sulfolactate <=> 3-Sulfopyruvate. (2R)-3-Sulfolactate + NAD+ <=> 3-Sulfopyruvate + NADH + H+ (R07136, EC 1.1.1.37). Catalysed by malate dehydrogenase: SLUN_24500.
3,4-Dihydroxyphenylacetate <=> 2-Hydroxy-5-carboxymethylmuconate semialdehyde. 3,4-Dihydroxyphenylacetate + Oxygen <=> 2-Hydroxy-5-carboxymethylmuconate semialdehyde (R03303, EC 1.13.11.15). Catalysed by 3,4-dihydroxyphenylacetate 2,3-dioxygenase: SLUN_38550.
5-Carboxymethyl-2-hydroxymuconate <=> 5-Carboxy-2-oxohept-3-enedioate (R04379, EC 5.3.3.10). Catalysed by 5-carboxymethyl-2-hydroxymuconate isomerase: SLUN_10945.
2-Dehydro-3-deoxy-6-phospho-D-gluconate <=> Pyruvate + D-Glyceraldehyde 3-phosphate. 2-Dehydro-3-deoxy-6-phospho-D-gluconate <=> D-Glyceraldehyde 3-phosphate + Pyruvate (R05605, EC 4.1.2.14). Catalysed by 2-dehydro-3-deoxyphosphogluconate aldolase / (4S)-4-hydroxy-2-oxoglutarate aldolase: SLUN_11350.
3-Oxopropanoate <=> Acetyl-CoA. 3-Oxopropanoate + CoA + NAD+ <=> Acetyl-CoA + CO2 + NADH + H+ (R00705, EC 1.2.1.18, 1.2.1.27). Catalysed by malonate-semialdehyde dehydrogenase (acetylating) / methylmalonate-semialdehyde dehydrogenase: mmsA (SLUN_13985).
3-Oxopropanoate <=> Acetyl-CoA. 3-Oxopropanoate + CoA + NADP+ <=> Acetyl-CoA + CO2 + NADPH + H+ (R00706, EC 1.2.1.18). Catalysed by malonate-semialdehyde dehydrogenase (acetylating) / methylmalonate-semialdehyde dehydrogenase: mmsA.
D-Fructose 6-phosphate <=> D-Fructose 1,6-bisphosphate. ATP + D-Fructose 6-phosphate <=> ADP + D-Fructose 1,6-bisphosphate (R00756, EC 2.7.1.11). Catalysed by ATP-dependent phosphofructokinase / diphosphate-dependent phosphofructokinase: SLUN_05495, SLUN_10400, SLUN_27375.
2-Oxo-2,3-dihydrofuran-5-acetate <=> 3-Oxoadipate. 2-Oxo-2,3-dihydrofuran-5-acetate + H2O <=> 3-Oxoadipate (R02991, EC 3.1.1.24). Catalysed by 3-oxoadipate enol-lactonase: SLUN_29645; 3-oxoadipate enol-lactonase / 4-carboxymuconolactone decarboxylase: pcaC (SLUN_32260).
(Z)-But-2-ene-1,2,3-tricarboxylate <=> (2S,3R)-3-Hydroxybutane-1,2,3-tricarboxylate. (2S,3R)-3-Hydroxybutane-1,2,3-tricarboxylate <=> (Z)-But-2-ene-1,2,3-tricarboxylate + H2O (R04425, EC 4.2.1.99). Catalysed by aconitate hydratase A / 2-methylisocitrate dehydratase: acnA.
Acetaldehyde <=> Acetate. Acetaldehyde + NAD+ + H2O <=> Acetate + NADH + H+ (R00710, EC 1.2.1.3). Catalysed by aldehyde dehydrogenase (NAD+): SLUN_08020, SLUN_11530, SLUN_22325, SLUN_24905.
Acetate <=> Acetyl-CoA. ATP + Acetate + CoA <=> ADP + Acetyl-CoA + Orthophosphate (R00229, EC 6.2.1.13). Catalysed by acetate---CoA ligase (ADP-forming): SLUN_17210.
Acetaldehyde <=> Acetate. Acetaldehyde + NADP+ + H2O <=> Acetate + NADPH + H+ (R00711, EC 1.2.1.-). Catalysed by aldehyde dehydrogenase: SLUN_36115.
Glycolate <=> Glyoxylate. Glycolate + Oxygen <=> Glyoxylate + Hydrogen peroxide (R00475, EC 1.1.3.15). Catalysed by glycolate dehydrogenase FAD-linked subunit: SLUN_14980.
Glycolate <=> Glyoxylate. Glycolate + Acceptor <=> Glyoxylate + Reduced acceptor (R00476, EC 1.1.99.14). Catalysed by glycolate dehydrogenase FAD-linked subunit: SLUN_14980.
Fumarate + Acetoacetate <=> 4-Fumarylacetoacetate. Acetoacetate + Fumarate <=> 4-Fumarylacetoacetate + H2O (R01364, EC 3.7.1.2). Catalysed by fumarylacetoacetase: fahA (SLUN_23475).
(S)-Malate <=> Glyoxylate. (S)-Malate + CoA <=> Acetyl-CoA + H2O + Glyoxylate (R00472, EC 2.3.3.9). Catalysed by malate synthase: SLUN_31990, SLUN_37215.
Pyruvate <=> Phosphoenolpyruvate. ATP + Pyruvate <=> ADP + Phosphoenolpyruvate (R00200, EC 2.7.1.40). Catalysed by pyruvate kinase: pyk (SLUN_09720), pyk (SLUN_27360).
Phosphoenolpyruvate <=> Enolpyruvoyl-2-diphospho-5'-guanosine. Phosphoenolpyruvate + GTP <=> Enolpyruvoyl-2-diphospho-5'-guanosine + Diphosphate (R12646, EC 2.7.7.105). Catalysed by 2-phospho-L-lactate/phosphoenolpyruvate guanylyltransferase: cofC.
Enolpyruvoyl-2-diphospho-5'-guanosine + 7,8-Didemethyl-8-hydroxy-5-deazariboflavin <=> Dehydro coenzyme F420-0. Enolpyruvoyl-2-diphospho-5'-guanosine + 7,8-Didemethyl-8-hydroxy-5-deazariboflavin <=> GMP + Dehydro coenzyme F420-0 (R12648, EC 2.7.8.28). Catalysed by LPPG:FO 2-phospho-L-lactate transferase: SLUN_15500.
Dehydro coenzyme F420-0 <=> Coenzyme F420-0. Coenzyme F420-0 + FMN <=> Dehydro coenzyme F420-0 + Reduced FMN (R12720, EC 1.3.8.17). Catalysed by dehydro coenzyme F420 reductase / coenzyme F420-0:L-glutamate ligase / coenzyme F420-1:gamma-L-glutamate ligase: SLUN_15505.
Pyruvate <=> Acetyl-CoA. Pyruvate + CoA + NAD+ <=> Acetyl-CoA + CO2 + NADH + H+ (R00209, EC 1.2.1.104). Catalysed by pyruvate dehydrogenase E1 component: aceE (SLUN_10705), aceE (SLUN_11990); dihydrolipoyl dehydrogenase: lpdA (SLUN_10690), lpdA (SLUN_36650); pyruvate dehydrogenase E2 component (dihydrolipoyllysine-residue acetyltransferase): sucB (SLUN_10695).
Pyruvate <=> Acetyl-CoA. Acetyl-CoA + Formate <=> CoA + Pyruvate (R00212, EC 2.3.1.54). Catalysed by formate C-acetyltransferase: pflB (SLUN_03320), pflB (SLUN_35480).
Succinate semialdehyde <=> Succinate. Succinate semialdehyde + NAD+ + H2O <=> Succinate + NADH + H+ (R00713, EC 1.2.1.16). Catalysed by succinate-semialdehyde dehydrogenase / glutarate-semialdehyde dehydrogenase: gabD2, SLUN_30140.
Succinate semialdehyde <=> Succinate. Succinate semialdehyde + NADP+ + H2O <=> Succinate + NADPH + H+ (R00714, EC 1.2.1.16, 1.2.1.79). Catalysed by succinate-semialdehyde dehydrogenase / glutarate-semialdehyde dehydrogenase: gabD2, SLUN_30140.
(S)-3-Hydroxybutanoyl-CoA <=> Acetoacetyl-CoA. (S)-3-Hydroxybutanoyl-CoA + NADP+ <=> Acetoacetyl-CoA + NADPH + H+ (R01976, EC 1.1.1.157). Catalysed by 3-hydroxybutyryl-CoA dehydrogenase: SLUN_07315, SLUN_20265, SLUN_27175, SLUN_32585, SLUN_37220.
Oxaloacetate <=> Phosphoenolpyruvate. GTP + Oxaloacetate <=> GDP + Phosphoenolpyruvate + CO2 (R00431, EC 4.1.1.32). Catalysed by phosphoenolpyruvate carboxykinase (GTP): SLUN_25275.
Oxaloacetate <=> Phosphoenolpyruvate. ITP + Oxaloacetate <=> IDP + Phosphoenolpyruvate + CO2 (R00726, EC 4.1.1.32). Catalysed by phosphoenolpyruvate carboxykinase (GTP): SLUN_25275.
Adipate semialdehyde <=> Adipate. Adipate semialdehyde + NADP+ + H2O <=> Adipate + NADPH + H+ (R05099, EC 1.2.1.4). Catalysed by NADP-dependent aldehyde dehydrogenase: SLUN_09055.
L-Glutamate <=> L-Glutamine. 2 L-Glutamate + NADP+ <=> L-Glutamine + 2-Oxoglutarate + NADPH + H+ (R00114, EC 1.4.1.13). Catalysed by glutamate synthase (NADPH) large chain: SLUN_09905; glutamate synthase (NADPH) small chain: gltD.
L-Glutamate <=> 2-Oxoglutarate. L-Glutamate + NAD+ + H2O <=> 2-Oxoglutarate + Ammonia + NADH + H+ (R00243, EC 1.4.1.2, 1.4.1.3). Catalysed by glutamate dehydrogenase (NAD(P)+): SLUN_34280; glutamate dehydrogenase: SLUN_15295.
2-Oxoglutarate <=> Succinyl-CoA. 2-Oxoglutarate + CoA + NAD+ <=> Succinyl-CoA + CO2 + NADH + H+ (R08549, EC 1.2.1.105). Catalysed by dihydrolipoyl dehydrogenase: lpdA; multifunctional 2-oxoglutarate metabolism enzyme: kgd (SLUN_26755).
L-Glutamate <=> 4-Aminobutanoate. L-Glutamate <=> 4-Aminobutanoate + CO2 (R00261, EC 4.1.1.15). Catalysed by glutamate decarboxylase: SLUN_22350.

This pathway is Microbial metabolism in diverse environments - Streptomyces lunaelactis.
KEGG pathway slk01120
Class: Pathway map
